v4.1.2 (Halion1/dFBA-Y.lipo): genome-scale metabolic model of Yarrowia lipolytica
File iYali-tidy Obese strain 2.xml in the GitHub repository Halion1/dFBA-Y.lipo.

The model has 1960 reactions, 1698 metabolites and 850 genes. Metabolites by compartment: cytoplasm 588, mitochondrion 287, extracellular 167, peroxisome 126, endoplasmic reticulum membrane 103, endoplasmic reticulum 89, lipid particle 85, Golgi 71, cell envelope 49, nucleus 46, mitochondrial membrane 36, vacuole 18, vacuolar membrane 17, Golgi membrane 16.

Subsystems (reactions, genes):
- Reactions with no subsystem: 692, 183
- Biosynthesis of secondary metabolites: 401, 246
- Biosynthesis of antibiotics: 279, 200
- Exchange and demand reactions: 160, 0
- Biosynthesis of amino acids: 138, 97
- Fatty acid metabolism: 106, 33
- Carbon metabolism: 102, 98
- Purine metabolism: 85, 52
- Peroxisome: 83, 24
- Fatty acid degradation: 81, 25
- Sphingolipid metabolism: 80, 10
- Biosynthesis of unsaturated fatty acids: 79, 17
- Pyrimidine metabolism: 77, 29
- Gluconeogenesis: 68, 49
- Glycolysis: 68, 49
- Valine, leucine and isoleucine degradation: 55, 26
- 2-Oxocarboxylic acid metabolism: 54, 30
- Cysteine and methionine metabolism: 52, 35
- Inositol phosphate metabolism: 51, 18
- Pyruvate metabolism: 50, 47
- Glycerophospholipid metabolism: 46, 30
- Glycine, serine and threonine metabolism: 42, 33
- Fatty acid elongation: 42, 7
- Terpenoid backbone biosynthesis: 36, 15
- Aminoacyl-tRNA biosynthesis: 36, 35
- Phenylalanine, tyrosine and tryptophan biosynthesis: 35, 20
- Glyoxylate and dicarboxylate metabolism: 35, 41
- Arginine and proline metabolism: 33, 19
- Tyrosine metabolism: 33, 18
- Citrate cycle (TCA cycle): 33, 31
- Fatty acid biosynthesis: 32, 15
- Glycerolipid metabolism: 31, 29
- Alanine, aspartate and glutamate metabolism: 30, 21
- Nicotinate and nicotinamide metabolism: 30, 20
- One carbon pool by folate: 29, 17
- Pantothenate and CoA biosynthesis: 25, 17
- Tryptophan metabolism: 25, 24
- Phosphatidylinositol signaling system: 25, 8
- Steroid biosynthesis: 25, 19
- Propanoate metabolism: 23, 28
- Amino sugar and nucleotide sugar metabolism: 23, 26
- Glutathione metabolism: 23, 21
- Valine, leucine and isoleucine biosynthesis: 22, 11
- Arginine biosynthesis: 22, 15
- Pentose phosphate pathway: 21, 20
- Histidine metabolism: 20, 11
- Starch and sucrose metabolism: 19, 26
- Phenylalanine metabolism: 19, 12
- beta-Alanine metabolism: 19, 11
- Fructose and mannose metabolism: 19, 15
- Lysine degradation: 18, 18
- Sulfur metabolism: 16, 35
- Lysine biosynthesis: 16, 13
- Oxidative phosphorylation: 16, 64
- Autophagy - yeast: 15, 6
- Pentose and glucuronate interconversions: 15, 23
- Porphyrin and chlorophyll metabolism: 14, 13
- Thiamine metabolism: 13, 7
- Galactose metabolism: 13, 10
- Model specific: 12, 0
- Riboflavin metabolism: 12, 9
- Folate biosynthesis: 12, 8
- Alkane metabolism: 12, 13
- Selenocompound metabolism: 11, 11
- Biotin metabolism: 11, 12
- Ubiquinone and other terpenoid-quinone biosynthesis: 10, 11
- ABC transporters: 10, 2
- Butanoate metabolism: 9, 8
- Vitamin B6 metabolism: 8, 4
- Glycosylphosphatidylinositol (GPI)-anchor biosynthesis: 7, 9
- Transport, ER membrane to vacuolar membrane: 7, 0
- Transport, ER membrane to cell envelope: 7, 0
- Transport, extracellular: 7, 2
- MAPK signaling pathway - yeast: 6, 15
- Synthesis and degradation of ketone bodies: 6, 5
- Transport, ER membrane to lipid particle: 6, 0
- Longevity regulating pathway - multiple species: 5, 7
- Meiosis - yeast: 5, 4
- Transport, ER membrane to Golgi membrane: 5, 0
- Nitrogen metabolism: 4, 4
- Transport, ER membrane to mitochondrial membrane: 4, 0
- C5-Branched dibasic acid metabolism: 3, 3
- Monobactam biosynthesis: 3, 3
- N-Glycan biosynthesis: 3, 3
- RNA degradation: 3, 2
- Taurine and hypotaurine metabolism: 3, 3
- Sesquiterpenoid and triterpenoid biosynthesis: 3, 2
- Transport, ER membrane: 3, 0
- Transport, lipid particle: 3, 0
- Atrazine degradation: 2, 3
- Other types of O-glycan biosynthesis: 2, 7
- Various types of N-glycan biosynthesis: 2, 5
- Phosphonate and phosphinate metabolism: 2, 2
- Carbapenem biosynthesis: 2, 2
- Phagosome: 2, 13
- AGE-RAGE signaling pathway in diabetic complications: 2, 1
- Transport, envelope: 2, 0
- Transport, nucleus: 2, 0
- Transport, mitochondrial membrane: 2, 0
- Transport, peroxisome: 2, 3
- Cell cycle - yeast: 1, 1
- Mannose type O-glycan biosynthesis: 1, 3
- Sulfur relay system: 1, 2
- Transport, vacuolar membrane: 1, 0
- Transport, ER membrane to nucleus: 1, 0
- Transport, mitochondrion: 1, 0

Biomass reaction Biomass production: 0.0757 AMP + 86.7881 ATP + 0.4068 chitin + 0.0578 CMP + 0.0383 dAMP + 0.0377 dCMP + 0.0377 dGMP + 0.0383 dTMP + 0.093 GMP + 0.0032 trehalose + 0.0623 UMP + 0.4415 (1-3)-beta-D-glucan + 0.1104 mannan + protein + lipids => 86.7881 ADP + 86.7881 phosphate + biomass